One subsystem of EMBL GEMs Schlesneria paludicola DSM 18645, a genome-scale metabolic model of Schlesneria paludicola DSM 18645: 7 reactions and 13 genes.
The model file names no subsystems; reactions are grouped by the subsystem or pathway that their identifiers have in BiGG, VMH, KEGG or MetaCyc, so a group may be only a fragment of its pathway.

- 2-Oxoglutarate + L-Alanine <=> L-Glutamate + Pyruvate in the cytosol. L-alanine transaminase (EC 2.6.1.2), encoded by WP_010583674.1 or WP_010584836.1.
- 2-Oxoglutarate + L-Aspartate <=> L-Glutamate + Oxaloacetate in the cytosol. Aspartate transaminase (EC 2.6.1.1), encoded by WP_010582362.1 or WP_010585304.1 or WP_010586469.1 or WP_010587044.1.
- D-Alanine + Flavin adenine dinucleotide oxidized + H2O => Flavin adenine dinucleotide reduced + Ammonium + Pyruvate in the cytosol. D-Amino acid dehydrogenase (EC 1.4.99.1), encoded by WP_010585026.1.
- L-Asparagine + H2O => L-Aspartate + Ammonium in the cytosol. L-asparaginase (EC 3.5.1.38), encoded by WP_010584643.1.
- L-Aspartate + ATP + L-Glutamine + H2O => AMP + L-Asparagine + L-Glutamate + H+ + Diphosphate in the cytosol. Asparagine synthase (glutamine-hydrolysing) (EC 6.3.5.4), encoded by WP_010583245.1 or WP_010585085.1 or WP_010588204.1.
- L-Aspartate + H2O + O2 => Hydrogen peroxide + Ammonium + Oxaloacetate in the cytosol. L-aspartate oxidase (EC 1.4.3.2), encoded by WP_010584632.1.
- L-Aspartate => Fumarate + Ammonium in the cytosol. L-aspartase (EC 4.3.1.1), encoded by WP_010587439.1.

Subsystem: Alanine and Aspartate Metabolism